One subsystem of Path2Models BMID000000141538, a genome-scale metabolic model of Marinobacter aquaeolei (strain ATCC 700491 / DSM 11845 / VT8): 11 reactions and 24 genes.
The model assigns no subsystems; reactions are grouped by the KEGG pathway of their KEGG reaction, so a group may be only a fragment of its pathway. Arrows are two-way because the pipeline did not curate directions.

reaction | equation | compartment | EC | gene rule | PMID
1-(5-phospho-D-ribosyl)-ATP:diphosphate phospho-alpha-D-ribosyl-transferase | ATP + 5-phosphoribosyl diphosphate ⇌ diphosphate(3-) + 1-(5-phospho-D-ribosyl)-ATP | intracellular | 2.4.2.17 | Maqu_2702 or Maqu_2765 or MetaCyc_GHYZ_2761_MONOMER | -
Phosphoribosyl-ATP pyrophosphohydrolase | H(+) + diphosphate(3-) + 1-(5-phosphoribosyl)-5'-AMP ⇌ 1-(5-phospho-D-ribosyl)-ATP + H2O | intracellular | 3.6.1.31 | Maqu_3419 or MetaCyc_GHYZ_3481_MONOMER | -
5-Amino-2-oxopentanoate:2-oxoglutarate aminotransferase | 3-(imidazol-4-yl)-2-oxopropyl phosphate(2-) + L-glutamate ⇌ L-histidinol phosphate(1-) + 2-oxoglutarate | intracellular | 2.6.1.9 | Maqu_1024 or Maqu_2700 or MetaCyc_GHYZ_1046_MONOMER or MetaCyc_GHYZ_2759_MONOMER | -
L-Histidinol-phosphate phosphohydrolase | L-histidinol(1+) + phosphate ⇌ L-histidinol phosphate(1-) + H2O | intracellular | 3.1.3.15 | MetaCyc_GHYZ_3232_MONOMER | -
D-erythro-1-(Imidazol-4-yl)glycerol 3-phosphate hydro-lyase | 3-(imidazol-4-yl)-2-oxopropyl phosphate(2-) + H2O ⇌ D-erythro-1-(imidazol-4-yl)glycerol 3-phosphate(2-) | intracellular | 4.2.1.19 | Maqu_3173 or MetaCyc_GHYZ_3232_MONOMER | -
R04558 | H(+) + D-erythro-1-(imidazol-4-yl)glycerol 3-phosphate(2-) + 5-amino-1-(5-phospho-D-ribosyl)imidazole-4-carboxamide(2-) + L-glutamate ⇌ 5-[(5-phospho-1-deoxy-D-ribulos-1-ylimino)methylamino]-1-(5-phospho-D-ribosyl)imidazole-4-carboxamide + L-glutamine zwitterion | intracellular | 2.4.2.-, 4.1.3.- | Maqu_3170 or Maqu_3172 or MetaCyc_GHYZ_3231_MONOMER | -
N-(5'-Phospho-D-ribosylformimino)-5-amino-1- (5''-phospho-D-ribosyl)-4-imidazolecarboxamide ketol-isomerase | 1-(5-phospho-D-ribosyl)-5-[(5-phospho-D-ribosylamino)methylideneamino]imidazole-4-carboxamide(4-) ⇌ 5-[(5-phospho-1-deoxy-D-ribulos-1-ylimino)methylamino]-1-(5-phospho-D-ribosyl)imidazole-4-carboxamide | intracellular | 5.3.1.16 | Maqu_3171 or MetaCyc_GHYZ_3230_MONOMER | -
1-(5-phospho-D-ribosyl)-AMP 1,6-hydrolase | 1-(5-phospho-D-ribosyl)-5-[(5-phospho-D-ribosylamino)methylideneamino]imidazole-4-carboxamide(4-) ⇌ 1-(5-phosphoribosyl)-5'-AMP + H2O | intracellular | 3.5.4.19 | Maqu_3418 or MetaCyc_GHYZ_3480_MONOMER | -
Imidazole acetaldehyde:NAD+ oxidoreductase | 2 H(+) + NADH(2-) + imidazole-4-acetate ⇌ imidazole-4-acetaldehyde + H2O + NAD(+) | intracellular | 1.2.1.3 | Maqu_0438 or Maqu_0607 or Maqu_3410 or MetaCyc_GHYZ_3472_MONOMER | -
L-histidinal:NAD+ oxidoreductase | H2O + L-histidinal + NAD(+) ⇌ 2 H(+) + NADH(2-) + L-histidine zwitterion | intracellular | 1.1.1.23 | Maqu_2701 or MetaCyc_GHYZ_2760_MONOMER | -
L-Histidinol:NAD+ oxidoreductase | H(+) + NADH(2-) + L-histidinal ⇌ L-histidinol(1+) + NAD(+) | intracellular | 1.1.1.23 | Maqu_2701 or MetaCyc_GHYZ_2760_MONOMER | -

Subsystem: Histidine metabolism